Path2Models BMID000000141607: Inositol phosphate metabolism
Organism: Helicobacter pylori (strain Shi470)
1 reaction and 2 genes.
The model assigns no subsystems; reactions are grouped by the KEGG pathway of their KEGG reaction, so a group may be only a fragment of its pathway. Arrows are two-way because the pipeline did not curate directions.

1. D-glyceraldehyde-3-phosphate aldose-ketose-isomerase, EC 5.3.1.1
   glycerone phosphate <=> D-glyceraldehyde 3-phosphate  (intracellular)
   Genes: HPSH_00995 or MetaCyc_GHHZ_199_MONOMER

Genes: HPSH_00995, MetaCyc_GHHZ_199_MONOMER